One subsystem of Limosilactobacillus_mucosae_MAG_02__testmultiplegenomes.RAST.fbamodel (TheMEMOLab/SalmonMicrobialGenomeAtlas_SMGA), a genome-scale metabolic model of Limosilactobacillus mucosae: 54 reactions and 35 genes.
The model file names no subsystems; reactions are grouped by the subsystem or pathway that their identifiers have in BiGG, VMH, KEGG or MetaCyc, so a group may be only a fragment of its pathway.

1. ATP:CMP phosphotransferase, EC 2.7.4.14, 2.7.4.25
   ATP + CMP + H+ ⇌ ADP + CDP  (cytosol_0)
   Genes: Limosilactobacillus_mucosae_MAG_02__testmultiplegenomes.RAST.CDS.285

2. 2'-Deoxycytidine diphosphate:oxidized-thioredoxin 2'-oxidoreductase, EC 1.17.4.1
   CDP + trdrd → H2O + dCDP + trdox  (cytosol_0)
   Genes: Limosilactobacillus_mucosae_MAG_02__testmultiplegenomes.RAST.CDS.417 and Limosilactobacillus_mucosae_MAG_02__testmultiplegenomes.RAST.CDS.416

3. ATP dCMP phosphotransferase, EC 2.7.4.14, 2.7.4.25
   ATP + H+ + dCMP ⇌ ADP + dCDP  (cytosol_0)
   Genes: Limosilactobacillus_mucosae_MAG_02__testmultiplegenomes.RAST.CDS.285

4. dCTP:cytidine 5'-phosphotransferase, EC 2.7.1.48
   dCTP + Cytidine ⇌ CMP + H+ + dCDP  (cytosol_0)
   Genes: Limosilactobacillus_mucosae_MAG_02__testmultiplegenomes.RAST.CDS.106 or Limosilactobacillus_mucosae_MAG_02__testmultiplegenomes.RAST.CDS.1294 or Limosilactobacillus_mucosae_MAG_02__testmultiplegenomes.RAST.CDS.199

5. dCTP:uridine 5'-phosphotransferase, EC 2.7.1.48
   Uridine + dCTP ⇌ H+ + UMP + dCDP  (cytosol_0)
   Genes: Limosilactobacillus_mucosae_MAG_02__testmultiplegenomes.RAST.CDS.199 or Limosilactobacillus_mucosae_MAG_02__testmultiplegenomes.RAST.CDS.1294 or Limosilactobacillus_mucosae_MAG_02__testmultiplegenomes.RAST.CDS.106

6. dATP:uridine 5'-phosphotransferase, EC 2.7.1.48
   dATP + Uridine ⇌ H+ + UMP + dADP  (cytosol_0)
   Genes: Limosilactobacillus_mucosae_MAG_02__testmultiplegenomes.RAST.CDS.1294 or Limosilactobacillus_mucosae_MAG_02__testmultiplegenomes.RAST.CDS.106 or Limosilactobacillus_mucosae_MAG_02__testmultiplegenomes.RAST.CDS.199

7. Uridine 5'-monophosphate phosphohydrolase, EC 3.1.3.5
   H2O + UMP → Phosphate + Uridine  (cytosol_0)
   Genes: (Limosilactobacillus_mucosae_MAG_02__testmultiplegenomes.RAST.CDS.1367 or Limosilactobacillus_mucosae_MAG_02__testmultiplegenomes.RAST.CDS.720 or Limosilactobacillus_mucosae_MAG_02__testmultiplegenomes.RAST.CDS.1182) or (Limosilactobacillus_mucosae_MAG_02__testmultiplegenomes.RAST.CDS.1254 or Limosilactobacillus_mucosae_MAG_02__testmultiplegenomes.RAST.CDS.270)

8. dTTP:uridine 5'-phosphotransferase, EC 2.7.1.48
   Uridine + TTP → H+ + UMP + dTDP  (cytosol_0)
   Genes: Limosilactobacillus_mucosae_MAG_02__testmultiplegenomes.RAST.CDS.199 or Limosilactobacillus_mucosae_MAG_02__testmultiplegenomes.RAST.CDS.1294 or Limosilactobacillus_mucosae_MAG_02__testmultiplegenomes.RAST.CDS.106

9. dGTP:uridine 5'-phosphotransferase, EC 2.7.1.48
   dGTP + Uridine ⇌ H+ + UMP + dGDP  (cytosol_0)
   Genes: Limosilactobacillus_mucosae_MAG_02__testmultiplegenomes.RAST.CDS.199 or Limosilactobacillus_mucosae_MAG_02__testmultiplegenomes.RAST.CDS.1294 or Limosilactobacillus_mucosae_MAG_02__testmultiplegenomes.RAST.CDS.106

10. ATP UMP phosphotransferase, EC 2.7.4.14, 2.7.4.22, 2.7.4.4
   ATP + H+ + UMP ⇌ ADP + UDP  (cytosol_0)
   Genes: Limosilactobacillus_mucosae_MAG_02__testmultiplegenomes.RAST.CDS.1068

11. dUTP:uridine 5'-phosphotransferase, EC 2.7.1.48
   Uridine + dUTP ⇌ H+ + UMP + dUDP  (cytosol_0)
   Genes: Limosilactobacillus_mucosae_MAG_02__testmultiplegenomes.RAST.CDS.106 or Limosilactobacillus_mucosae_MAG_02__testmultiplegenomes.RAST.CDS.1294 or Limosilactobacillus_mucosae_MAG_02__testmultiplegenomes.RAST.CDS.199

12. ITP:uridine 5'-phosphotransferase, EC 2.7.1.48
   ITP + Uridine ⇌ H+ + IDP + UMP  (cytosol_0)
   Genes: Limosilactobacillus_mucosae_MAG_02__testmultiplegenomes.RAST.CDS.106 or Limosilactobacillus_mucosae_MAG_02__testmultiplegenomes.RAST.CDS.1294 or Limosilactobacillus_mucosae_MAG_02__testmultiplegenomes.RAST.CDS.199

13. ITP:cytidine 5'-phosphotransferase, EC 2.7.1.48
   ITP + Cytidine ⇌ CMP + H+ + IDP  (cytosol_0)
   Genes: Limosilactobacillus_mucosae_MAG_02__testmultiplegenomes.RAST.CDS.199 or Limosilactobacillus_mucosae_MAG_02__testmultiplegenomes.RAST.CDS.106 or Limosilactobacillus_mucosae_MAG_02__testmultiplegenomes.RAST.CDS.1294

14. dUTP:cytidine 5'-phosphotransferase, EC 2.7.1.48
   dUTP + Cytidine ⇌ CMP + H+ + dUDP  (cytosol_0)
   Genes: Limosilactobacillus_mucosae_MAG_02__testmultiplegenomes.RAST.CDS.199 or Limosilactobacillus_mucosae_MAG_02__testmultiplegenomes.RAST.CDS.1294 or Limosilactobacillus_mucosae_MAG_02__testmultiplegenomes.RAST.CDS.106

15. ATP dUMP phosphotransferase, EC 2.7.4.4, 2.7.4.9
   ATP + H+ + dUMP ⇌ ADP + dUDP  (cytosol_0)
   Genes: Limosilactobacillus_mucosae_MAG_02__testmultiplegenomes.RAST.CDS.424

16. dGTP:cytidine 5'-phosphotransferase, EC 2.7.1.48
   dGTP + Cytidine ⇌ CMP + H+ + dGDP  (cytosol_0)
   Genes: Limosilactobacillus_mucosae_MAG_02__testmultiplegenomes.RAST.CDS.1294 or Limosilactobacillus_mucosae_MAG_02__testmultiplegenomes.RAST.CDS.106 or Limosilactobacillus_mucosae_MAG_02__testmultiplegenomes.RAST.CDS.199

17. ATP:dTMP phosphotransferase, EC 2.7.4.12, 2.7.4.13, 2.7.4.9
   ATP + H+ + dTMP ⇌ ADP + dTDP  (cytosol_0)
   Genes: Limosilactobacillus_mucosae_MAG_02__testmultiplegenomes.RAST.CDS.424

18. ATP dTDP phosphotransferase, EC 2.7.4.6
   ATP + dTDP → TTP + ADP  (cytosol_0)
   Genes: unknown gene

19. dTTP:cytidine 5'-phosphotransferase, EC 2.7.1.48
   TTP + Cytidine → CMP + H+ + dTDP  (cytosol_0)
   Genes: Limosilactobacillus_mucosae_MAG_02__testmultiplegenomes.RAST.CDS.199 or Limosilactobacillus_mucosae_MAG_02__testmultiplegenomes.RAST.CDS.1294 or Limosilactobacillus_mucosae_MAG_02__testmultiplegenomes.RAST.CDS.106

20. UTP:uridine 5'-phosphotransferase, EC 2.7.1.48
   UTP + Uridine → UDP + H+ + UMP  (cytosol_0)
   Genes: Limosilactobacillus_mucosae_MAG_02__testmultiplegenomes.RAST.CDS.1294 or Limosilactobacillus_mucosae_MAG_02__testmultiplegenomes.RAST.CDS.106 or Limosilactobacillus_mucosae_MAG_02__testmultiplegenomes.RAST.CDS.199

21. Uridine ribohydrolase, EC 3.2.2.3, 3.2.2.8
   H2O + Uridine ⇌ Uracil + D-Ribose  (cytosol_0)
   Genes: Limosilactobacillus_mucosae_MAG_02__testmultiplegenomes.RAST.CDS.874 or Limosilactobacillus_mucosae_MAG_02__testmultiplegenomes.RAST.CDS.1197

22. UMP diphosphate phospho alpha D ribosyltransferase, EC 2.4.2.9
   Uracil + PRPP → PPi + H+ + UMP  (cytosol_0)
   Genes: Limosilactobacillus_mucosae_MAG_02__testmultiplegenomes.RAST.CDS.1057 and Limosilactobacillus_mucosae_MAG_02__testmultiplegenomes.RAST.CDS.1094

23. Uridine phosphate alpha D ribosyltransferase, EC 2.4.2.2, 2.4.2.3
   Phosphate + Uridine ⇌ Uracil + Ribose 1-phosphate  (cytosol_0)
   Genes: Limosilactobacillus_mucosae_MAG_02__testmultiplegenomes.RAST.CDS.975

24. deoxyuridine:orthophosphate 2-deoxy-D-ribosyltransferase, EC 2.4.2.1, 2.4.2.23, 2.4.2.3
   Phosphate + Deoxyuridine ⇌ Uracil + deoxyribose-1-phosphate  (cytosol_0)
   Genes: Limosilactobacillus_mucosae_MAG_02__testmultiplegenomes.RAST.CDS.976 or Limosilactobacillus_mucosae_MAG_02__testmultiplegenomes.RAST.CDS.975

25. thymidine phosphate deoxy alpha D ribosyltransferase, EC 2.4.2.2, 2.4.2.4
   Phosphate + Thymidine ⇌ Thymine + deoxyribose-1-phosphate  (cytosol_0)
   Genes: Limosilactobacillus_mucosae_MAG_02__testmultiplegenomes.RAST.CDS.975

26. Cytidine:orthophosphate alpha-D-ribosyltransferase, EC 2.4.2.2
   Phosphate + Cytidine ⇌ Cytosine + Ribose 1-phosphate  (cytosol_0)
   Genes: Limosilactobacillus_mucosae_MAG_02__testmultiplegenomes.RAST.CDS.975

27. Cytosine aminohydrolase, EC 3.5.4.1
   H2O + H+ + Cytosine → NH3 + Uracil  (cytosol_0)
   Genes: Limosilactobacillus_mucosae_MAG_02__testmultiplegenomes.RAST.CDS.1303

28. Cytidine ribohydrolase, EC 3.2.2.3, 3.2.2.8
   H2O + Cytidine ⇌ D-Ribose + Cytosine  (cytosol_0)
   Genes: Limosilactobacillus_mucosae_MAG_02__testmultiplegenomes.RAST.CDS.874 or Limosilactobacillus_mucosae_MAG_02__testmultiplegenomes.RAST.CDS.1197

29. GTP:uridine 5'-phosphotransferase, EC 2.7.1.48
   GTP + Uridine → GDP + H+ + UMP  (cytosol_0)
   Genes: Limosilactobacillus_mucosae_MAG_02__testmultiplegenomes.RAST.CDS.199 or Limosilactobacillus_mucosae_MAG_02__testmultiplegenomes.RAST.CDS.1294 or Limosilactobacillus_mucosae_MAG_02__testmultiplegenomes.RAST.CDS.106

30. ATP:uridine 5'-phosphotransferase, EC 2.7.1.48
   ATP + Uridine → ADP + H+ + UMP  (cytosol_0)
   Genes: Limosilactobacillus_mucosae_MAG_02__testmultiplegenomes.RAST.CDS.106 or Limosilactobacillus_mucosae_MAG_02__testmultiplegenomes.RAST.CDS.1294 or Limosilactobacillus_mucosae_MAG_02__testmultiplegenomes.RAST.CDS.199

31. dATP:cytidine 5'-phosphotransferase, EC 2.7.1.48
   dATP + Cytidine ⇌ CMP + H+ + dADP  (cytosol_0)
   Genes: Limosilactobacillus_mucosae_MAG_02__testmultiplegenomes.RAST.CDS.1294 or Limosilactobacillus_mucosae_MAG_02__testmultiplegenomes.RAST.CDS.106 or Limosilactobacillus_mucosae_MAG_02__testmultiplegenomes.RAST.CDS.199

32. NADPH oxidized thioredoxin oxidoreductase, EC 1.6.4.5, 1.8.1.9
   NADPH + H+ + trdox ⇌ NADP + trdrd  (cytosol_0)
   Genes: Limosilactobacillus_mucosae_MAG_02__testmultiplegenomes.RAST.CDS.594

33. 2 Deoxyuridine 5 triphosphate oxydized thioredoxin 2 oxidoreductase, EC 1.17.4.2
   CTP + trdrd → H2O + dCTP + trdox  (cytosol_0)
   Genes: Limosilactobacillus_mucosae_MAG_02__testmultiplegenomes.RAST.CDS.987

34. 2 Deoxyuridine 5 triphosphate oxydized thioredoxin 2 oxidoreductase, EC 1.17.4.2
   UTP + trdrd → H2O + dUTP + trdox  (cytosol_0)
   Genes: Limosilactobacillus_mucosae_MAG_02__testmultiplegenomes.RAST.CDS.987

35. dUTP nucleotidohydrolase, EC 3.6.1.19, 3.6.1.23
   H2O + dUTP → PPi + 2 H+ + dUMP  (cytosol_0)
   Genes: Limosilactobacillus_mucosae_MAG_02__testmultiplegenomes.RAST.CDS.393

36. 2 Deoxyuridine 5 monophosphate phosphohydrolase, EC 3.1.3.5
   H2O + dUMP → Phosphate + Deoxyuridine  (cytosol_0)
   Genes: (Limosilactobacillus_mucosae_MAG_02__testmultiplegenomes.RAST.CDS.1254 or Limosilactobacillus_mucosae_MAG_02__testmultiplegenomes.RAST.CDS.270) or (Limosilactobacillus_mucosae_MAG_02__testmultiplegenomes.RAST.CDS.1182 or Limosilactobacillus_mucosae_MAG_02__testmultiplegenomes.RAST.CDS.720 or Limosilactobacillus_mucosae_MAG_02__testmultiplegenomes.RAST.CDS.1367)

37. ATP:deoxyuridine 5'-phosphotransferase, EC 2.7.1.21
   ATP + Deoxyuridine → ADP + H+ + dUMP  (cytosol_0)
   Genes: Limosilactobacillus_mucosae_MAG_02__testmultiplegenomes.RAST.CDS.1011

38. 5,10-Methylenetetrahydrofolate:dUMP C-methyltransferase, EC 2.1.1.45
   5-10-Methylenetetrahydrofolate + dUMP → dTMP + Dihydrofolate  (cytosol_0)
   Genes: Limosilactobacillus_mucosae_MAG_02__testmultiplegenomes.RAST.CDS.1061

39. Thymidylate 5'-phosphohydrolase, EC 3.1.3.35, 3.1.3.5
   H2O + dTMP → Phosphate + Thymidine  (cytosol_0)
   Genes: (Limosilactobacillus_mucosae_MAG_02__testmultiplegenomes.RAST.CDS.1367 or Limosilactobacillus_mucosae_MAG_02__testmultiplegenomes.RAST.CDS.720 or Limosilactobacillus_mucosae_MAG_02__testmultiplegenomes.RAST.CDS.1182) or (Limosilactobacillus_mucosae_MAG_02__testmultiplegenomes.RAST.CDS.270 or Limosilactobacillus_mucosae_MAG_02__testmultiplegenomes.RAST.CDS.1254)

40. ATP:thymidine 5'-phosphotransferase, EC 2.7.1.21
   ATP + Thymidine → ADP + H+ + dTMP  (cytosol_0)
   Genes: Limosilactobacillus_mucosae_MAG_02__testmultiplegenomes.RAST.CDS.1011

41. 2 Deoxyuridine 5 diphosphate oxidized thioredoxin 2 oxidoreductase, EC 1.17.4.1
   UDP + trdrd → H2O + dUDP + trdox  (cytosol_0)
   Genes: Limosilactobacillus_mucosae_MAG_02__testmultiplegenomes.RAST.CDS.416 and Limosilactobacillus_mucosae_MAG_02__testmultiplegenomes.RAST.CDS.417

42. 2'-Deoxycytidine 5'-monophosphate phosphohydrolase, EC 3.1.3.-, 3.1.3.5
   H2O + dCMP → Phosphate + Deoxycytidine  (cytosol_0)
   Genes: (Limosilactobacillus_mucosae_MAG_02__testmultiplegenomes.RAST.CDS.1254 or Limosilactobacillus_mucosae_MAG_02__testmultiplegenomes.RAST.CDS.270) or (Limosilactobacillus_mucosae_MAG_02__testmultiplegenomes.RAST.CDS.1367 or Limosilactobacillus_mucosae_MAG_02__testmultiplegenomes.RAST.CDS.720 or Limosilactobacillus_mucosae_MAG_02__testmultiplegenomes.RAST.CDS.1182) or Limosilactobacillus_mucosae_MAG_02__testmultiplegenomes.RAST.CDS.590

43. dCMP aminohydrolase, EC 3.5.4.12
   H2O + H+ + dCMP → NH3 + dUMP  (cytosol_0)
   Genes: Limosilactobacillus_mucosae_MAG_02__testmultiplegenomes.RAST.CDS.263

44. (S)-Dihydroorotate amidohydrolase, EC 3.5.2.3
   H2O + S-Dihydroorotate ⇌ H+ + N-Carbamoyl-L-aspartate  (cytosol_0)
   Genes: Limosilactobacillus_mucosae_MAG_02__testmultiplegenomes.RAST.CDS.1083

45. Cytidine-5'-monophosphate phosphohydrolase, EC 3.1.3.5, 3.1.3.91
   H2O + CMP → Phosphate + Cytidine  (cytosol_0)
   Genes: (Limosilactobacillus_mucosae_MAG_02__testmultiplegenomes.RAST.CDS.1367 or Limosilactobacillus_mucosae_MAG_02__testmultiplegenomes.RAST.CDS.720 or Limosilactobacillus_mucosae_MAG_02__testmultiplegenomes.RAST.CDS.1182) or (Limosilactobacillus_mucosae_MAG_02__testmultiplegenomes.RAST.CDS.270 or Limosilactobacillus_mucosae_MAG_02__testmultiplegenomes.RAST.CDS.1254)

46. GTP:cytidine 5'-phosphotransferase, EC 2.7.1.-, 2.7.1.48
   GTP + Cytidine → GDP + CMP + H+  (cytosol_0)
   Genes: Limosilactobacillus_mucosae_MAG_02__testmultiplegenomes.RAST.CDS.199 or Limosilactobacillus_mucosae_MAG_02__testmultiplegenomes.RAST.CDS.106 or Limosilactobacillus_mucosae_MAG_02__testmultiplegenomes.RAST.CDS.1294

47. ATP:cytidine 5'-phosphotransferase, EC 2.7.1.-, 2.7.1.213, 2.7.1.48
   ATP + Cytidine → ADP + CMP + H+  (cytosol_0)
   Genes: Limosilactobacillus_mucosae_MAG_02__testmultiplegenomes.RAST.CDS.199 or Limosilactobacillus_mucosae_MAG_02__testmultiplegenomes.RAST.CDS.1294 or Limosilactobacillus_mucosae_MAG_02__testmultiplegenomes.RAST.CDS.106

48. UTP:cytidine 5'-phosphotransferase, EC 2.7.1.48
   UTP + Cytidine → UDP + CMP + H+  (cytosol_0)
   Genes: Limosilactobacillus_mucosae_MAG_02__testmultiplegenomes.RAST.CDS.1294 or Limosilactobacillus_mucosae_MAG_02__testmultiplegenomes.RAST.CDS.106 or Limosilactobacillus_mucosae_MAG_02__testmultiplegenomes.RAST.CDS.199

49. 5-Methylcytosine aminohydrolase, EC 3.5.4.1
   H2O + H+ + 5-Methylcytosine → NH3 + Thymine  (cytosol_0)
   Genes: Limosilactobacillus_mucosae_MAG_02__testmultiplegenomes.RAST.CDS.1303

50. hydrogen carbonate L glutamine amido ligase ADP forming carbamate phosphorylating, EC 6.3.5.5
   H2O + 2 ATP + L-Glutamine + H2CO3 → 2 ADP + Phosphate + L-Glutamate + 2 H+ + Carbamoylphosphate  (cytosol_0)
   Genes: (Limosilactobacillus_mucosae_MAG_02__testmultiplegenomes.RAST.CDS.930 or Limosilactobacillus_mucosae_MAG_02__testmultiplegenomes.RAST.CDS.923 or Limosilactobacillus_mucosae_MAG_02__testmultiplegenomes.RAST.CDS.1055) and (Limosilactobacillus_mucosae_MAG_02__testmultiplegenomes.RAST.CDS.924 or Limosilactobacillus_mucosae_MAG_02__testmultiplegenomes.RAST.CDS.1056)

51. Carbamoyl-phosphate:L-aspartate carbamoyltransferase, EC 2.1.3.2
   L-Aspartate + Carbamoylphosphate → Phosphate + H+ + N-Carbamoyl-L-aspartate  (cytosol_0)
   Genes: Limosilactobacillus_mucosae_MAG_02__testmultiplegenomes.RAST.CDS.854

52. ATP UDP phosphotransferase, EC 2.7.4.6
   UDP + ATP → UTP + ADP  (cytosol_0)
   Genes: unknown gene

53. UTP L glutamine amido ligase ADP forming, EC 6.3.4.2
   H2O + ATP + L-Glutamine + UTP → ADP + Phosphate + L-Glutamate + CTP + 2 H+  (cytosol_0)
   Genes: Limosilactobacillus_mucosae_MAG_02__testmultiplegenomes.RAST.CDS.1394

54. UTP:ammonia ligase(ADP-forming), EC 6.3.4.2
   ATP + NH3 + UTP → ADP + Phosphate + CTP + 2 H+  (cytosol_0)
   Genes: Limosilactobacillus_mucosae_MAG_02__testmultiplegenomes.RAST.CDS.1394

Subsystem: Pyrimidine metabolism